One subsystem of Clostridium tetani E88 SEED model (ModelSEED/ProjectNotebooks), a genome-scale metabolic model of Clostridium tetani E88: 4 reactions and 2 genes.

1. ATP:pyridoxal 5'-phosphotransferase, EC 2.7.1.35
   ATP + Pyridoxal ⇌ ADP + Pyridoxal phosphate  (cytosol)
   Genes: peg.409

2. D-erythrose 4-phosphate:NAD+ oxidoreductase, EC 1.2.1.72
   H2O + NAD + D-Erythrose4-phosphate ⇌ NADH + 2 H+ + 4-Phosphoerythronate  (cytosol)
   Genes: peg.300

3. ATP:pyridoxal 5'-phosphotransferase, EC 2.7.1.35
   ATP + PM ⇌ ADP + Pyridoxamine phosphate  (cytosol)
   Genes: peg.409

4. ATP:pyridoxal 5'-phosphotransferase, EC 2.7.1.35
   ATP + Pyridoxol ⇌ ADP + Pyridoxine phosphate  (cytosol)
   Genes: peg.409

Genes: peg.409, peg.300

Subsystem: Pyridoxin (Vitamin B6) Biosynthesis